Path2Models BMID000000141351: Lysine biosynthesis
Organism: Aspergillus niger (strain CBS 513.88 / FGSC A1513)
15 reactions and 13 genes.
The model assigns no subsystems; reactions are grouped by the KEGG pathway of their KEGG reaction, so a group may be only a fragment of its pathway. Arrows are two-way because the pipeline did not curate directions.

1. ATP:L-aspartate 4-phosphotransferase (MNXR861_i), EC 2.7.2.4
   ATP + L-aspartate(1-) ⇌ 4-phosphonato-L-aspartic acid(2-) + ADP  (intracellular)
   Genes: ANI_1_514154

2. L-Aspartate-4-semialdehyde:NADP+ oxidoreductase (phosphorylating) (MNXR832_i), EC 1.2.1.11
   H(+) + 4-phosphonato-L-aspartic acid(2-) + NADPH ⇌ L-aspartate 4-semialdehyde + NADP(+) + phosphate  (intracellular)
   Genes: ANI_1_1194094

3. L-Homoserine:NAD+ oxidoreductase (MNXR3044_i), EC 1.1.1.3
   H(+) + NADH(2-) + L-aspartate 4-semialdehyde ⇌ L-homoserine zwitterion + NAD(+)  (intracellular)
   Genes: ANI_1_1030024

4. L-homoserine:NADP+ oxidoreductase (MNXR3045_i), EC 1.1.1.3
   H(+) + L-aspartate 4-semialdehyde + NADPH ⇌ L-homoserine zwitterion + NADP(+)  (intracellular)
   Genes: ANI_1_1030024

5. N6-(L-1,3-Dicarboxypropyl)-L-lysine:NADP+ oxidoreductase (MNXR32358_i), EC 1.5.1.10, 1.5.1.9
   H2O + L-saccharopine + NADP(+) ⇌ H(+) + allysine zwitterion + NADPH + L-glutamate  (intracellular)
   Genes: ANI_1_878184

6. L-2-Aminoadipate-6-semialdehyde:NAD(P)+ 6-oxidoreductase (MNXR48677_i), EC 1.2.1.31
   H(+) + alpha-Aminoadipoyl-S-acyl enzyme + NADPH ⇌ allysine zwitterion + NADP(+) + Holo-Lys2  (intracellular)
   Genes: ANI_1_1902184

7. L-2-Aminoadipate-6-semialdehyde:NAD(P)+ 6-oxidoreductase (MNXR59725_i), EC 1.2.1.31
   L-Aminoadipate_adenylate + Holo-Lys2 ⇌ H(+) + AMP + alpha-Aminoadipoyl-S-acyl enzyme  (intracellular)
   Genes: ANI_1_1902184

8. L-2-aminoadipate:2-oxoglutarate aminotransferase (MNXR30562_i), EC 2.6.1.39
   2-oxoglutarate + L-2-aminoadipate ⇌ 2-oxoadipate(2-) + L-glutamate  (intracellular)
   Genes: ANI_1_766024

9. (1R,2S)-1-hydroxybutane-1,2,4-tricarboxylate:NAD+ oxidoreductase (decarboxylating) (MNXR8389_i), EC 1.1.1.286, 1.1.1.87
   NAD(+) + (1R,2S)-homoisocitrate ⇌ NADH(2-) + CO(2) + 2-oxoadipate(2-)  (intracellular)
   Genes: ANI_1_398134

10. N6-(L-1,3-Dicarboxypropyl)-L-lysine:NAD+ oxidoreductase (L-lysine-forming) (MNXR4761_i), EC 1.5.1.7
   H2O + L-saccharopine + NAD(+) ⇌ H(+) + NADH(2-) + 2-oxoglutarate + L-lysinium(1+)  (intracellular)
   Genes: ANI_1_1044024

11. acetyl-CoA:2-oxoglutarate C-acetyltransferase (thioester-hydrolysing, carboxymethyl forming) (MNXR2925_i), EC 2.3.3.14, 4.1.3.21
   H2O + 2-oxoglutarate + acetyl-CoA(4-) ⇌ H(+) + (2R)-homocitrate + CoA  (intracellular)
   Genes: ANI_1_1952184

12. 2-Hydroxybutane-1,2,4-tricarboxylate hydro-lyase (MNXR3441_i), EC 4.2.1.114, 4.2.1.36, 4.2.1.79
   H2O + but-1-ene-1,2,4-tricarboxylate ⇌ (2R)-homocitrate  (intracellular)
   Genes: ANI_1_1410074 or ANI_1_470084

13. L-aspartate-4-semialdehyde hydro-lyase [adding pyruvate and cyclizing; (2S,4S)-4-hydroxy-2,3,4,5-tetrahydrodipicolinate-forming] (MNXR61396_i), EC 4.3.3.-, 4.3.3.7
   pyruvate + L-aspartate 4-semialdehyde ⇌ H(+) + H2O + (4S)-4-hydroxy-2,3,4,5-tetrahydro-(2S)-dipicolinate  (intracellular)
   Genes: ANI_1_1886094

14. L-2-aminoadipate-6-semialdehyde:NAD(P)+ 6-oxidoreductase (MNXR59445_i), EC 1.2.1.31
   H(+) + L-2-aminoadipate + ATP ⇌ diphosphate(3-) + L-Aminoadipate_adenylate  (intracellular)
   Genes: ANI_1_1902184

15. Homoisocitrate hydro-lyase (MNXR2911_i), EC 4.2.1.114, 4.2.1.36
   H2O + but-1-ene-1,2,4-tricarboxylate ⇌ (1R,2S)-homoisocitrate  (intracellular)
   Genes: ANI_1_1106134